pyruvate fermentation to butanol I in Lachnospiraceae bacterium
Subsystem of Generated by homology with MetaCyc database (JunGeng/Microbiota-D3), a genome-scale metabolic model of Lachnospiraceae bacterium. It holds 7 reactions and 12 genes.

1. butanol dehydrogenase;butyraldehyde reductase (RXN-161)
   butan-1-ol + NAD+ <=> butan-1-al + NADH + H+  (system)
   Genes: WP_009254619.1 or WP_009255535.1

2. butanal reductase;butanal reducatase;butanol dehydrogenase (ENZRXN-201-RXN), EC 1.1.1.2
   butan-1-ol + NADP+ <=> butan-1-al + NADPH + H+  (system)
   Genes: WP_009253619.1 or WP_009253930.1 or WP_009256351.1

3. butyryl-CoA dehydrogenase;butanoyl-CoA dehydrogenase (BUTYRYL-COA-DEHYDROGENASE-RXN), EC 1.3.8.1
   butanoyl-CoA + ETF-Oxidized + H+ <=> crotonyl-CoA + ETF-Reduced  (system)
   Genes: WP_009255231.1 or WP_016360122.1
   Evidence: PMID 13130521, 13319294, 13130522, 7601336

4. crotonyl-CoA hydratase;(S)-3-hydroxybutanoyl-CoA hydratase;crotonase;(S)-3-hydroxybutanoyl-CoA hydro-lyase (crotonoyl-CoA-forming);3-hydroxybutyryl-CoA dehydratase (RXN-11667), EC 4.2.1.150
   (S)-3-hydroxybutanoyl-CoA <=> crotonyl-CoA + H2O  (system)
   Genes: WP_009255233.1

5. pyruvate synthase;pyruvate:ferredoxin oxidoreductase;pyruvate ferredoxin oxidoreductase;pyruvate-ferredoxin oxidoreductase (PYRUFLAVREDUCT-RXN), EC 1.2.7.1
   coenzyme A + 2 Oxidized-ferredoxins + pyruvate <=> acetyl-CoA + CO2 + H+ + 2 Reduced-ferredoxins  (system)
   Genes: WP_009250725.1

6. acetyl-CoA C-acetyltransferase;acetoacetyl-CoA thiolase;acetyl-CoA acetyltransferase;acetoacetyl-CoA beta-ketothiolase (ACETYL-COA-ACETYLTRANSFER-RXN), EC 2.3.1.9
   2 acetyl-CoA <=> acetoacetyl-CoA + coenzyme A  (system)
   Genes: WP_009254800.1 or WP_016360081.1

7. (S)-3-hydroxybutyryl-CoA dehydrogenase;hydroxybutyryl-coA dehydrogenase;(S)-3-hydroxybutanoyl-CoA dehydrogeanse (RXN-11662), EC 1.1.1.35
   NAD+ + (S)-3-hydroxybutanoyl-CoA <=> acetoacetyl-CoA + NADH + H+  (system)
   Genes: WP_009255232.1